One subsystem of Escherichia_albertii_Metacyc (JunGeng/Microbiota-D3), a genome-scale metabolic model of Escherichia albertii: 4 reactions and 6 genes.

- 4 H+ + uroporphyrinogen-III => 4 CO2 + coproporphyrinogen III in the system. uroporphyrinogen-III decarboxylase;uroporphyrinogen decarboxylase;uroporphyrinogen III decarboxylase (EC 4.1.1.37), encoded by WP_000137648.1.
- coproporphyrinogen III + oxygen + 2 H+ => 2 CO2 + protoporphyrinogen IX + 2 H2O in the system. coproporphyrinogen III oxidase;coproporphyrinogen-III oxidase (EC 1.3.3.3), encoded by WP_113623209.1.
- 3 oxygen + protoporphyrinogen IX => 3 hydrogen peroxide + protoporphyrin IX in the system. protoporphyrinogen oxidase;protoporphyrinogen IX oxidase (EC 1.3.3.4), encoded by WP_044710140.1.
- ferroheme b + 2 H+ <=> Fe2+ + protoporphyrin IX in the system. protoporphyrin ferrochelatase;deferrochelatase (EC 4.99.1.1), encoded by yfeX [WP_000084594.1] or WP_001199123.1 or WP_044708385.1.

Genes: WP_113623209.1, WP_000137648.1, WP_044710140.1, yfeX, WP_001199123.1, WP_044708385.1

Subsystem: heme b biosynthesis I (aerobic)